One subsystem of filtered-Reactions.tbl (DriesClose/Validation-PaRMMoSaHN), a genome-scale metabolic model of an organism or community that the file does not name: 7 reactions and 4 genes.

1. Octanoyl-[acyl-carrier protein]:malonyl-[acyl-carrier-protein] C-acyltransferase (decarboxylating), EC 2.3.1.179, 2.3.1.41
   H+ + Octanoyl-ACP + Malonyl-acyl-carrierprotein- → CO2 + 3-oxodecanoyl-acp + ACP  (cytosol)
   Genes: OCPOBL_03320 or OCPOBL_03330 or OCPOBL_08960 or OCPOBL_12785
   KEGG R04960; MetaNetX MNXR109251

2. Tetradecanoyl-[acyl-carrier protein]:malonyl-[acyl-carrier-protein] C-acyltransferase (decarboxylating), EC 2.3.1.179, 2.3.1.41
   H+ + Myristoyl-ACP + Malonyl-acyl-carrierprotein- → CO2 + 3-oxohexadecanoyl-acp + ACP  (cytosol)
   Genes: OCPOBL_03320 or OCPOBL_03330 or OCPOBL_08960 or OCPOBL_12785
   KEGG R04968; MetaNetX MNXR109257

3. dodecanoyl-[acyl-carrier-protein]:malonyl-[acyl-carrier-protein] C-acyltransferase (decarboxylating), EC 2.3.1.179, 2.3.1.41
   H+ + Dodecanoyl-ACP + Malonyl-acyl-carrierprotein- → CO2 + 3-oxotetradecanoyl-acp + ACP  (cytosol)
   Genes: OCPOBL_03320 or OCPOBL_03330 or OCPOBL_08960 or OCPOBL_12785
   KEGG R04726; MetaNetX MNXR109082

4. butyryl-[acyl-carrier protein]:malonyl-[acyl-carrier-protein] C-acyltransferase (decarboxylating), EC 2.3.1.179, 2.3.1.41
   H+ + Butyryl-ACP + Malonyl-acyl-carrierprotein- → CO2 + 3-Oxohexanoyl-[acp] + ACP  (cytosol)
   Genes: OCPOBL_03320 or OCPOBL_03330 or OCPOBL_08960 or OCPOBL_12785
   KEGG R04952; MetaNetX MNXR109245

5. Acyl-[acyl-carrier-protein]:malonyl-[acyl-carrier-protein] C-acyltransferase (decarboxylating), EC 2.3.1.179, 2.3.1.41
   H+ + Malonyl-acyl-carrierprotein- + Acetyl-ACP → CO2 + Acetoacetyl-ACP + ACP  (cytosol)
   Genes: OCPOBL_03320 or OCPOBL_03330 or OCPOBL_08960 or OCPOBL_12785
   KEGG R04355; MetaNetX MNXR100912

6. Decanoyl-[acyl-carrier protein]:malonyl-[acyl-carrier-protein] C-acyltransferase (decarboxylating), EC 2.3.1.179, 2.3.1.41
   H+ + Decanoyl-ACP + Malonyl-acyl-carrierprotein- → CO2 + 3-oxododecanoyl-acp + ACP  (cytosol)
   Genes: OCPOBL_03320 or OCPOBL_03330 or OCPOBL_08960 or OCPOBL_12785
   KEGG R04963; MetaNetX MNXR109254

7. hexanoyl-[acyl-carrier protein]:malonyl-[acyl-carrier-protein] C-acyltransferase (decarboxylating), EC 2.3.1.179, 2.3.1.41
   H+ + Hexanoyl-ACP + Malonyl-acyl-carrierprotein- → CO2 + 3-oxooctanoyl-acp + ACP  (cytosol)
   Genes: OCPOBL_03320 or OCPOBL_03330 or OCPOBL_08960 or OCPOBL_12785
   KEGG R04957; MetaNetX MNXR109248

Genes: OCPOBL_03320, OCPOBL_03330, OCPOBL_08960, OCPOBL_12785

Subsystem: petroselinate biosynthesis